Cardiolipin Biosynthesis CL(a-13:0/a-15:0/i-13:0/a-13:0)[rac] (SMP0412307)

Organism: Mus musculus
Category: Metabolite Pathway / Metabolic

Reactions among these elements:
1. Dihydroxyacetone phosphate + NADH => Glycerol 3-phosphate + NAD; catalysed by Glycerol-3-phosphate dehydrogenase [NAD(+)], cytoplasmic (Gpd1)
2. Anteisotridecanoyl-CoA + Glycerol 3-phosphate => Coenzyme A + LysoPA(a-13:0/0:0); catalysed by Glycerol-3-phosphate acyltransferase
3. LysoPA(a-13:0/0:0) + Anteisopentadecanoyl-CoA => PA(a-13:0/a-15:0) + Coenzyme A; catalysed by 1-Acyl-sn-glycerol-3-phosphate acyltransferase epsilon
4. Cytidine triphosphate + PA(a-13:0/a-15:0) => Pyrophosphate + CDP-DG(a-13:0/a-15:0); catalysed by Phosphatidate cytidylyltransferase 2
5. CDP-DG(a-13:0/a-15:0) + Glycerol 3-phosphate => PGP(a-13:0/a-15:0) + Cytidine monophosphate; catalysed by CDP-diacylglycerol--glycerol-3-phosphate 3-phosphatidyltransferase, mitochondrial

Proteins:
Glycerol-3-phosphate dehydrogenase [NAD(+)], cytoplasmic (Gpd1, P13707); Glycerol-3-phosphate dehydrogenase [NAD(+)], cytoplasmic (Gpd1, Q5DTS5); 1-Acyl-sn-glycerol-3-phosphate acyltransferase epsilon (Agpat5, Q9D1E8); 1-acyl-sn-glycerol-3-phosphate acyltransferase epsilon (Agpat5, Q8CGN6); Phosphatidate cytidylyltransferase 2 (Cds2, Q99L43); Phosphatidate cytidylyltransferase 2 (Cds2, Q6NSU1); CDP-diacylglycerol--glycerol-3-phosphate 3-phosphatidyltransferase, mitochondrial (Pgs1, Q8BHF7); CDP-diacylglycerol--glycerol-3-phosphate 3-phosphatidyltransferase, mitochondrial (Pgs1, Q8R4R7); Phosphatidylglycerophosphatase and protein-tyrosine phosphatase 1 (Ptpmt1, Q66GT5); Phosphatidylglycerophosphatase and protein-tyrosine phosphatase 1 (Ptpmt1, Q9D622); Glycerol-3-phosphate acyltransferase; Cardiolipin synthase

Genes in the diagram:
Gpam, Crls1

Metabolites:
Anteisopentadecanoyl-CoA; Anteisotridecanoyl-CoA; CDP-DG(a-13:0/a-15:0); CDP-DG(i-13:0/a-13:0); Coenzyme A; Cytidine monophosphate; Cytidine triphosphate; Dihydroxyacetone phosphate; Glycerol 3-phosphate; Hydrogen Ion; LysoPA(a-13:0/0:0); NAD; NADH; PA(a-13:0/a-15:0); PG(16:0/16:0); PGP(a-13:0/a-15:0); Phosphate; Pyrophosphate; Water

Description:
Cardiolipin (CL) is an important component of the inner mitochondrial membrane where it constitutes about 20% of the total lipid composition. It is essential for the optimal function of numerous enzymes that are involved in mitochondrial energy metabolism (Wikipedia). Cardiolipin biosynthesis occurs mainly in the mitochondria, but there also exists an alternative synthesis route for CDP-diacylglycerol that takes place in the endoplasmic reticulum. This second route may supplement this pathway. All membrane-localized enzymes are coloured dark green in the image. First, dihydroxyacetone phosphate (or glycerone phosphate) from glycolysis is used by the cytosolic enzyme glycerol-3-phosphate dehydrogenase [NAD(+)] to synthesize sn-glycerol 3-phosphate. Second, the mitochondrial outer membrane enzyme glycerol-3-phosphate acyltransferase esterifies an acyl-group to the sn-1 position of sn-glycerol 3-phosphate to form 1-acyl-sn-glycerol 3-phosphate (lysophosphatidic acid or LPA). Third, the enzyme 1-acyl-sn-glycerol-3-phosphate acyltransferase converts LPA into phosphatidic acid (PA or 1,2-diacyl-sn-glycerol 3-phosphate) by esterifying an acyl-group to the sn-2 position of the glycerol backbone. PA is then transferred to the inner mitochondrial membrane to continue cardiolipin synthesis. Fourth, magnesium-dependent phosphatidate cytidylyltransferase catalyzes the conversion of PA into CDP-diacylglycerol. Fifth, CDP-diacylglycerol--glycerol-3-phosphate 3-phosphatidyltransferase synthesizes phosphatidylglycerophosphate (PGP). Sixth, phosphatidylglycerophosphatase and protein-tyrosine phosphatase dephosphorylates PGP to form phosphatidylglycerol (PG). Last, cardiolipin synthase catalyzes the synthesis of cardiolipin by transferring a phosphatidyl group from a second CDP-diacylglycerol to PG. It requires a divalent metal cation cofactor.

References:
PMID 3027100, PMID 3755721, PMID 3015943, PMID 1721057, PMID 16682971, PMID 16141072